AGORA2 Cutibacterium acnes HL087PA2: Sulfur metabolism
Organism: Cutibacterium acnes HL087PA2
6 reactions and 9 genes.

reaction | equation | compartment | EC | gene rule | PMID
S-Alkyl-L-cysteine S-oxide alkyl-sulfenate-lyase | S-Alkyl-L-cysteine S-oxide <=> 2-aminoacrylic acid + Alkyl sulfenate | cytosol | - | WP_002519144.1 | -
thiol-containing-reductant:hydroperoxide oxidoreductase | 2 Aryl thiol + Hydroperoxide <=> H2O + alcohol + Oxidized thiol-containing reductant (R-S-S-R) | cytosol | - | WP_002514430.1 or WP_002515818.1 or WP_002516758.1 | -
2-mercaptoethanesulfonate,acetoacetate:NADP+ oxidoreductase | Acetoacetate + Coenzyme M + NADP+ <=> CO2 + NADPH + 2-(2-Oxopropylthio)ethanesulfonate | cytosol | - | WP_002515813.1 | -
S-Methyl-3-phospho-1-thio-D-glycerate phosphohydrolase | H2O + S-Methyl-3-phospho-1-thio-D-glycerate <=> H+ + S-Methyl-1-thio-D-glycerate + phosphate | cytosol | - | HMPREF9580_RS03195 | -
Thioredoxin reductase (EC 1.8.1.9) | H+ + NADPH + Oxidized thioredoxin <=> NADP+ + Reduced thioredoxin | cytosol | 1.8.1.9 | HMPREF9580_RS03255 | -
Thiosulfate thiol sulfurtransferase | 2 Reduced glutathione + thiosulfate(2-) <=> Oxidized glutathione + Hydrogen sulfide + Sulfite | cytosol | - | WP_002516976.1 or HMPREF9580_RS04805 | -